A KEGG organism pathway
Organism: Orrella daihaiensis (Prokaryotes > Bacteria > Betaproteobacteria > Orrella)
Genes are placed on KEGG's reference pathway by orthology. The organism may not use every step.
Only part of this genome's gene assignments is listed here.

Reactions:
2-Oxo-2,3-dihydrofuran-5-acetate => 3-Oxoadipate. 2-Oxo-2,3-dihydrofuran-5-acetate + H2O <=> 3-Oxoadipate (R02991, EC 3.1.1.24). Catalysed by 3-oxoadipate enol-lactonase: pcaD (DHf2319_02145).
3-Carboxy-cis,cis-muconate => 2-Carboxy-2,5-dihydro-5-oxofuran-2-acetate. 2-Carboxy-2,5-dihydro-5-oxofuran-2-acetate <=> 3-Carboxy-cis,cis-muconate (R03307, EC 5.5.1.2). Catalysed by 3-carboxy-cis,cis-muconate cycloisomerase: pcaB (DHf2319_11900).
2-Carboxy-2,5-dihydro-5-oxofuran-2-acetate => 2-Oxo-2,3-dihydrofuran-5-acetate. 2-Carboxy-2,5-dihydro-5-oxofuran-2-acetate <=> 2-Oxo-2,3-dihydrofuran-5-acetate + CO2 (R03470, EC 4.1.1.44). Catalysed by 4-carboxymuconolactone decarboxylase: DHf2319_08455, DHf2319_13030.
Phenol => 4-Hydroxybenzoate. 4-Hydroxybenzoate <=> Phenol + CO2 (R01238, EC 4.1.1.61). Catalysed by flavin prenyltransferase: DHf2319_12585.
epsilon-Caprolactone => 6-Hydroxyhexanoic acid. epsilon-Caprolactone + H2O <=> 6-Hydroxyhexanoic acid (R03751, EC 3.1.1.17). Catalysed by gluconolactonase: DHf2319_01185.
1-Hydroxymethylnaphthalene => 1-Naphthaldehyde. 1-Hydroxymethylnaphthalene + NAD+ <=> 1-Naphthaldehyde + NADH + H+ (R06917, EC 1.1.1.1). Catalysed by alcohol dehydrogenase, propanol-preferring: DHf2319_08845.
(2-Naphthyl)methanol => 2-Naphthaldehyde. (2-Naphthyl)methanol + NAD+ <=> 2-Naphthaldehyde + NADH + H+ (R06927, EC 1.1.1.1). Catalysed by alcohol dehydrogenase, propanol-preferring: DHf2319_08845.

Name of this pathway: Degradation of aromatic compounds - Orrella daihaiensis
KEGG pathway odh01220
Class: Pathway map

Microorganisms are known to be capable of degrading diverse chemical substances including man-made chemicals in the environment that are mostly aromatic compounds. This diagram illustrates combination patterns of reaction modules for biodegradation of aromatic compounds, consisting of three main types of ring dihydroxylation modules, followed by meta- or ortho-cleavage modules, together with an optional preprocessing module for converting methyl group to carboxyl group on the aromatic ring.
